Path2Models BMID000000142282: Dioxin degradation
Organism: Streptococcus thermophilus (strain ND03)
2 reactions and 4 genes.
The model assigns no subsystems; reactions are grouped by the KEGG pathway of their KEGG reaction, so a group may be only a fragment of its pathway. Arrows are two-way because the pipeline did not curate directions.

- H(+) + NADH(2-) + acetyl-CoA(4-) <-> CoA + acetaldehyde + NAD(+) in the intracellular. acetaldehyde:NAD+ oxidoreductase (CoA-acetylating) (EC 1.2.1.10), encoded by STND_1821 or STND_1822 or STND_1824.
- (3E)-2-oxohex-3-enedioate <-> (3E)-2-oxohex-3-enedioate in the intracellular. R03966 (EC 5.3.2.-, 5.3.2.6), encoded by STND_1048.